Metabolic pathways - Prochlorococcus marinus NATL1A (part 2 of 5)
KEGG pathway pme01100
Organism: Prochlorococcus marinus NATL1A (Prokaryotes > Bacteria > Cyanobacteriota > Prochlorococcus)
Projected from a reference pathway through KEGG orthologs, so not all of it need apply to this organism.

## Glycolysis, core module involving three-carbon compounds (module M00002, complete in this genome)
(1) Glycerone phosphate <=> D-Glyceraldehyde 3-phosphate. Reaction R01015 (tpi), as in step 4 of module M00165.
(2) D-Glyceraldehyde 3-phosphate <=> 3-Phospho-D-glyceroyl phosphate. Reaction R01061 (gap2), as in step 3 of module M00165. Alternatively: Reaction R01063 (gap2), as in step 3 of module M00165.
(3) 3-Phospho-D-glyceroyl phosphate <=> 3-Phospho-D-glycerate. Reaction R01512 (pgk), as in step 2 of module M00165.
(4) 3-Phospho-D-glycerate <=> 2-Phospho-D-glycerate. 2-Phospho-D-glycerate <=> 3-Phospho-D-glycerate (R01518, EC 5.4.2.12). Catalysed by 2,3-bisphosphoglycerate-independent phosphoglycerate mutase: gpmI (NATL1_18341).
(5) 2-Phospho-D-glycerate <=> Phosphoenolpyruvate. 2-Phospho-D-glycerate <=> Phosphoenolpyruvate + H2O (R00658, EC 4.2.1.11). Catalysed by enolase 1/2/3: eno (NATL1_02841).
(6) Phosphoenolpyruvate <=> Pyruvate. ATP + Pyruvate <=> ADP + Phosphoenolpyruvate (R00200, EC 2.7.1.40). Catalysed by pyruvate kinase: pykF (NATL1_09671).

## Threonine biosynthesis, aspartate => homoserine => threonine (module M00018, complete in this genome)
(1) L-Aspartate <=> 4-Phospho-L-aspartate. Reaction R00480 (lysC), as in step 1 of module M00527.
(2) 4-Phospho-L-aspartate <=> L-Aspartate 4-semialdehyde. Reaction R02291 (asd), as in step 2 of module M00527.
(3) L-Aspartate 4-semialdehyde <=> L-Homoserine. L-Homoserine + NAD+ <=> L-Aspartate 4-semialdehyde + NADH + H+ (R01773, EC 1.1.1.3). Catalysed by homoserine dehydrogenase: thrA (NATL1_15361). Alternatively: L-Homoserine + NADP+ <=> L-Aspartate 4-semialdehyde + NADPH + H+ (R01775, EC 1.1.1.3). Catalysed by homoserine dehydrogenase: thrA.
(4) L-Homoserine <=> O-Phospho-L-homoserine. ATP + L-Homoserine <=> ADP + O-Phospho-L-homoserine (R01771, EC 2.7.1.39). Catalysed by homoserine kinase: thrB (NATL1_06511).
(5) O-Phospho-L-homoserine <=> L-Threonine. O-Phospho-L-homoserine + H2O <=> L-Threonine + Orthophosphate (R01466, EC 4.2.3.1). Catalysed by threonine synthase: thrC (NATL1_22001).

## Ornithine biosynthesis, glutamate => ornithine (module M00028, complete in this genome)
(1) L-Glutamate <=> N-Acetyl-L-glutamate. Acetyl-CoA + L-Glutamate <=> CoA + N-Acetyl-L-glutamate (R00259, EC 2.3.1.1). Catalysed by glutamate N-acetyltransferase / amino-acid N-acetyltransferase: argJ (NATL1_00641).
(2) N-Acetyl-L-glutamate <=> N-Acetyl-L-glutamate 5-phosphate. ATP + N-Acetyl-L-glutamate <=> ADP + N-Acetyl-L-glutamate 5-phosphate (R02649, EC 2.7.2.8). Catalysed by acetylglutamate kinase: argB (NATL1_05571).
(3) N-Acetyl-L-glutamate 5-phosphate <=> N-Acetyl-L-glutamate 5-semialdehyde. N-Acetyl-L-glutamate 5-semialdehyde + Orthophosphate + NADP+ <=> N-Acetyl-L-glutamate 5-phosphate + NADPH + H+ (R03443, EC 1.2.1.38). Catalysed by N-acetyl-gamma-glutamyl-phosphate reductase: argC (NATL1_09911).
(4) N-Acetyl-L-glutamate 5-semialdehyde <=> N-Acetylornithine. N-Acetylornithine + 2-Oxoglutarate <=> N-Acetyl-L-glutamate 5-semialdehyde + L-Glutamate (R02283, EC 2.6.1.11). Catalysed by acetylornithine/N-succinyldiaminopimelate aminotransferase: argD (NATL1_17211).
(5) N-Acetylornithine <=> L-Ornithine. N-Acetylornithine + L-Glutamate <=> L-Ornithine + N-Acetyl-L-glutamate (R02282, EC 2.3.1.35). Catalysed by glutamate N-acetyltransferase / amino-acid N-acetyltransferase: argJ.

## Guanine ribonucleotide biosynthesis, IMP => GDP,GTP (module M00050, complete in this genome)
(1) IMP <=> Xanthosine 5'-phosphate. IMP + NAD+ + H2O <=> Xanthosine 5'-phosphate + NADH + H+ (R01130, EC 1.1.1.205). Catalysed by IMP dehydrogenase: guaB (NATL1_15241).
(2) Xanthosine 5'-phosphate <=> GMP. ATP + Xanthosine 5'-phosphate + Ammonia <=> AMP + Diphosphate + GMP (R01230, EC 6.3.5.2). Catalysed by GMP synthase (glutamine-hydrolysing): NATL1_00351. Alternatively: ATP + Xanthosine 5'-phosphate + L-Glutamine + H2O <=> AMP + Diphosphate + GMP + L-Glutamate (R01231, EC 6.3.5.2). Catalysed by GMP synthase (glutamine-hydrolysing): NATL1_00351.
(3) GMP <=> GDP. ATP + GMP <=> ADP + GDP (R00332, EC 2.7.4.8). Catalysed by guanylate kinase: gmk (NATL1_05221).
(4) GDP <=> GTP. ATP + GDP <=> ADP + GTP (R00330, EC 2.7.4.6). Catalysed by nucleoside-diphosphate kinase: ndk (NATL1_00601).

## Pyrimidine ribonucleotide biosynthesis, UMP => UDP/UTP,CDP/CTP (module M00052, complete in this genome)
(1) UMP <=> UDP. ATP + UMP <=> ADP + UDP (R00158, EC 2.7.4.22). Catalysed by uridylate kinase: pyrH (NATL1_05791).
(2) UDP <=> UTP. ATP + UDP <=> ADP + UTP (R00156, EC 2.7.4.6). Catalysed by nucleoside-diphosphate kinase: ndk.
(3) UTP <=> CTP. ATP + UTP + Ammonia <=> ADP + Orthophosphate + CTP (R00571, EC 6.3.4.2). Catalysed by CTP synthase: pyrG (NATL1_21631). Alternatively: ATP + UTP + L-Glutamine + H2O <=> ADP + Orthophosphate + CTP + L-Glutamate (R00573, EC 6.3.4.2). Catalysed by CTP synthase: pyrG.
(4) CTP <=> CDP. ATP + CDP <=> ADP + CTP (R00570, EC 2.7.4.6). Catalysed by nucleoside-diphosphate kinase: ndk.

## NAD biosynthesis, aspartate => quinolinate => NAD (module M00115, complete in this genome)
(1) L-Aspartate <=> Iminoaspartate. L-Aspartate + Oxygen <=> Iminoaspartate + Hydrogen peroxide (R00481, EC 1.4.3.16). Catalysed by L-aspartate oxidase: nadB (NATL1_01711).
(2) Iminoaspartate <=> Quinolinate. Quinolinate + 2 H2O + Orthophosphate <=> Iminoaspartate + Glycerone phosphate (R04292, EC 2.5.1.72). Catalysed by quinolinate synthase: nadA (NATL1_07381).
(3) Quinolinate <=> Nicotinate D-ribonucleotide. Nicotinate D-ribonucleotide + Diphosphate + CO2 <=> Quinolinate + 5-Phospho-alpha-D-ribose 1-diphosphate (R03348, EC 2.4.2.19). Catalysed by nicotinate-nucleotide pyrophosphorylase (carboxylating): nadC (NATL1_02631).
(4) Nicotinate D-ribonucleotide <=> Deamino-NAD+. ATP + Nicotinate D-ribonucleotide <=> Diphosphate + Deamino-NAD+ (R03005, EC 2.7.7.18). Catalysed by nicotinate-nucleotide adenylyltransferase: nadD (NATL1_18441).
(5) Deamino-NAD+ <=> NAD+. ATP + Deamino-NAD+ + L-Glutamine + H2O <=> AMP + Diphosphate + NAD+ + L-Glutamate (R00257, EC 6.3.5.1). Catalysed by NAD+ synthase (glutamine-hydrolysing): nadE (NATL1_18451).

## Coenzyme A biosynthesis, pantothenate => CoA (module M00120, complete in this genome)
(1) Pantothenate <=> D-4'-Phosphopantothenate. ATP + Pantothenate <=> ADP + D-4'-Phosphopantothenate (R03018, EC 2.7.1.33). Catalysed by type III pantothenate kinase: NATL1_01451.
(2) D-4'-Phosphopantothenate <=> (R)-4'-Phosphopantothenoyl-L-cysteine. CTP + D-4'-Phosphopantothenate + L-Cysteine <=> CMP + Diphosphate + (R)-4'-Phosphopantothenoyl-L-cysteine (R04231, EC 6.3.2.5). Catalysed by phosphopantothenoylcysteine decarboxylase / phosphopantothenate---cysteine ligase: dfp (NATL1_03101).
(3) (R)-4'-Phosphopantothenoyl-L-cysteine <=> Pantetheine 4'-phosphate. (R)-4'-Phosphopantothenoyl-L-cysteine <=> Pantetheine 4'-phosphate + CO2 (R03269, EC 4.1.1.36). Catalysed by phosphopantothenoylcysteine decarboxylase / phosphopantothenate---cysteine ligase: dfp.
(4) Pantetheine 4'-phosphate <=> Dephospho-CoA. ATP + Pantetheine 4'-phosphate <=> Diphosphate + Dephospho-CoA (R03035, EC 2.7.7.3). Catalysed by pantetheine-phosphate adenylyltransferase: coaD (NATL1_09991).
(5) Dephospho-CoA <=> CoA. ATP + Dephospho-CoA <=> ADP + CoA (R00130, EC 2.7.1.24). Catalysed by dephospho-CoA kinase: coaE (NATL1_00631).

## Biotin biosynthesis, pimeloyl-ACP/CoA => biotin (module M00123, complete in this genome)
(1) Pimeloyl-[acyl-carrier protein] <=> 8-Amino-7-oxononanoate. Pimeloyl-[acyl-carrier protein] + L-Alanine <=> 8-Amino-7-oxononanoate + Acyl-carrier protein + CO2 (R10124, EC 2.3.1.47). Catalysed by 8-amino-7-oxononanoate synthase: bioF (NATL1_18681).
(2) New starting compound: Pimeloyl-CoA <=> 8-Amino-7-oxononanoate. Pimeloyl-CoA + L-Alanine <=> 8-Amino-7-oxononanoate + CoA + CO2 (R03210, EC 2.3.1.47). Catalysed by 8-amino-7-oxononanoate synthase: bioF.
(3) 8-Amino-7-oxononanoate <=> 7,8-Diaminononanoate. S-Adenosyl-L-methionine + 8-Amino-7-oxononanoate <=> S-Adenosyl-4-methylthio-2-oxobutanoate + 7,8-Diaminononanoate (R03231, EC 2.6.1.62). Catalysed by adenosylmethionine---8-amino-7-oxononanoate aminotransferase: bioA (NATL1_18721).
(4) 7,8-Diaminononanoate <=> Dethiobiotin. ATP + 7,8-Diaminononanoate + CO2 <=> ADP + Orthophosphate + Dethiobiotin (R03182, EC 6.3.3.3). Catalysed by dethiobiotin synthetase: bioD (NATL1_18711).
(5) Dethiobiotin <=> Biotin. Dethiobiotin + Sulfur donor + 2 S-Adenosyl-L-methionine + 2 e- + 2 H+ <=> Biotin + 2 L-Methionine + 2 5'-Deoxyadenosine (R01078, EC 2.8.1.6). Catalysed by biotin synthase: bioB (NATL1_14871).

## Adenine ribonucleotide biosynthesis, IMP => ADP,ATP (module M00049, complete in this genome)
(1) IMP <=> N6-(1,2-Dicarboxyethyl)-AMP. GTP + IMP + L-Aspartate <=> GDP + Orthophosphate + N6-(1,2-Dicarboxyethyl)-AMP (R01135, EC 6.3.4.4). Catalysed by adenylosuccinate synthase: purA (NATL1_05641).
(2) N6-(1,2-Dicarboxyethyl)-AMP <=> AMP. N6-(1,2-Dicarboxyethyl)-AMP <=> Fumarate + AMP (R01083, EC 4.3.2.2). Catalysed by adenylosuccinate lyase: purB.
(3) AMP <=> ADP. ATP + AMP <=> 2 ADP (R00127, EC 2.7.4.3). Catalysed by adenylate kinase: adk (NATL1_19841).
(4) ADP <=> ATP. ATP + NDP <=> ADP + Nucleoside triphosphate (R00331, EC 2.7.4.6). Catalysed by nucleoside-diphosphate kinase: ndk.

## Polyamine biosynthesis, arginine => agmatine => putrescine => spermidine (module M00133, complete in this genome)
(1) L-Arginine <=> Agmatine. L-Arginine <=> Agmatine + CO2 (R00566, EC 4.1.1.19). Catalysed by arginine decarboxylase: speA (NATL1_00591).
(2) Agmatine <=> Putrescine. Agmatine + H2O <=> Putrescine + Urea (R01157, EC 3.5.3.11). Catalysed by agmatinase: speB (NATL1_21591).
(3) New starting compound: S-Adenosyl-L-methionine <=> S-Adenosylmethioninamine. S-Adenosyl-L-methionine + H+ <=> S-Adenosylmethioninamine + CO2 (R00178, EC 4.1.1.50). Catalysed by S-adenosylmethionine decarboxylase: speD (NATL1_20181).
(4) S-Adenosylmethioninamine + Putrescine <=> Spermidine. S-Adenosylmethioninamine + Putrescine <=> 5'-Methylthioadenosine + Spermidine (R01920, EC 2.5.1.16). Catalysed by spermidine synthase: speE (NATL1_21581).

## Assimilatory sulfate reduction, sulfate => H2S (module M00176, complete in this genome)
(1) Sulfate <=> Adenylyl sulfate. ATP + Sulfate <=> Diphosphate + Adenylyl sulfate (R00529, EC 2.7.7.4). Catalysed by sulfate adenylyltransferase: met3 (NATL1_03071).
(2) Adenylyl sulfate <=> 3'-Phosphoadenylyl sulfate. ATP + Adenylyl sulfate <=> ADP + 3'-Phosphoadenylyl sulfate (R00509, EC 2.7.1.25). Catalysed by adenylylsulfate kinase: cysC (NATL1_02401).
(3) 3'-Phosphoadenylyl sulfate <=> Sulfite. Thioredoxin + 3'-Phosphoadenylyl sulfate <=> Thioredoxin disulfide + Sulfite + Adenosine 3',5'-bisphosphate (R02021, EC 1.8.4.8). Catalysed by phosphoadenosine phosphosulfate reductase: cysH (NATL1_01461).
(4) Sulfite <=> Hydrogen sulfide. Hydrogen sulfide + 6 Oxidized ferredoxin + 3 H2O <=> Sulfite + 6 Reduced ferredoxin + 6 H+ (R00859, EC 1.8.7.1). Catalysed by sulfite reductase (ferredoxin): sir (NATL1_07941).

## Glycine cleavage system (module M00621, complete in this genome)
(1) Glycine + Lipoylprotein <=> [Protein]-S8-aminomethyldihydrolipoyllysine + CO2 (R03425, EC 1.4.4.2). Catalysed by glycine cleavage system P protein (glycine dehydrogenase): gcvP (NATL1_21381).
(2) [Protein]-S8-aminomethyldihydrolipoyllysine + Tetrahydrofolate <=> Dihydrolipoylprotein + 5,10-Methylenetetrahydrofolate + Ammonia (R04125, EC 2.1.2.10). Catalysed by glycine cleavage system T protein (aminomethyltransferase): gcvT (NATL1_21611).
(3) Dihydrolipoylprotein <=> Lipoylprotein. Dihydrolipoylprotein + NAD+ <=> Lipoylprotein + NADH + H+ (R03815, EC 1.8.1.4). Catalysed by dihydrolipoyl dehydrogenase: lpd (NATL1_17171).
(4) From the substrate of step 2: Glycine + Tetrahydrofolate <=> Ammonia + 5,10-Methylenetetrahydrofolate. Glycine + Tetrahydrofolate + NAD+ <=> 5,10-Methylenetetrahydrofolate + Ammonia + CO2 + NADH + H+ (R01221, EC 1.4.1.27). Catalysed by glycine cleavage system P protein (glycine dehydrogenase): gcvP; dihydrolipoyl dehydrogenase: lpd; glycine cleavage system T protein (aminomethyltransferase): gcvT; glycine cleavage system H protein: gcvH (NATL1_21391).

## Leucine biosynthesis, 2-oxoisovalerate => 2-oxoisocaproate (module M00432, complete in this genome)
(1) 3-Methyl-2-oxobutanoic acid + Acetyl-CoA <=> alpha-Isopropylmalate. alpha-Isopropylmalate + CoA <=> Acetyl-CoA + 3-Methyl-2-oxobutanoic acid + H2O (R01213, EC 2.3.3.13). Catalysed by 2-isopropylmalate synthase: leuA (NATL1_15201).
(2) alpha-Isopropylmalate => (2R,3S)-3-Isopropylmalate. alpha-Isopropylmalate <=> 2-Isopropylmaleate + H2O (R03968, EC 4.2.1.33). Catalysed by 3-isopropylmalate/(R)-2-methylmalate dehydratase large subunit: leuC (NATL1_03341); 3-isopropylmalate/(R)-2-methylmalate dehydratase small subunit: leuD (NATL1_03331). Then: (2R,3S)-3-Isopropylmalate <=> 2-Isopropylmaleate + H2O (R04001, EC 4.2.1.33). Catalysed by 3-isopropylmalate/(R)-2-methylmalate dehydratase large subunit: leuC; 3-isopropylmalate/(R)-2-methylmalate dehydratase small subunit: leuD.
(3) (2R,3S)-3-Isopropylmalate <=> 4-Methyl-2-oxopentanoate. (2R,3S)-3-Isopropylmalate + NAD+ <=> (2S)-2-Isopropyl-3-oxosuccinate + NADH + H+ (R04426, EC 1.1.1.85). Catalysed by 3-isopropylmalate dehydrogenase: leuB (NATL1_08261). Then: 4-Methyl-2-oxopentanoate + CO2 <=> (2S)-2-Isopropyl-3-oxosuccinate (R01652). Non-enzymatic.

## Fatty acid biosynthesis, initiation (module M00082, complete in this genome)
(1) Acetyl-CoA <=> Malonyl-CoA. ATP + Acetyl-CoA + HCO3- <=> ADP + Orthophosphate + Malonyl-CoA (R00742, EC 6.4.1.2). Catalysed by acetyl-CoA carboxylase, biotin carboxylase subunit: accC (NATL1_01241); acetyl-CoA carboxylase carboxyl transferase subunit alpha: accA (NATL1_05901); acetyl-CoA carboxylase carboxyl transferase subunit beta: accD (NATL1_08231); acetyl-CoA carboxylase biotin carboxyl carrier protein: accB (NATL1_00261).
(2) Malonyl-CoA <=> Malonyl-[acyl-carrier protein]. Malonyl-CoA + Acyl-carrier protein <=> CoA + Malonyl-[acyl-carrier protein] (R01626, EC 2.3.1.39). Catalysed by [acyl-carrier-protein] S-malonyltransferase: fabD (NATL1_02091).
(3) From the substrate of step 1: Acetyl-CoA <=> Acetyl-[acyl-carrier protein]. Reaction R01624. No gene is listed for this step.
(4) Acetyl-[acyl-carrier protein] + Malonyl-[acyl-carrier protein] <=> Acetoacetyl-[acp]. Reaction R04355 (fabF), as in step 1 of module M00083.
- Alternative to steps 3-4: Acetyl-CoA + Malonyl-[acyl-carrier protein] <=> Acetoacetyl-[acp]. Acetyl-CoA + Malonyl-[acyl-carrier protein] <=> Acetoacetyl-[acp] + CoA + CO2 (R10707, EC 2.3.1.180). Catalysed by 3-oxoacyl-[acyl-carrier-protein] synthase III: fabH (NATL1_02081).

## dTDP-L-Rha biosynthesis, Glc-1P => dTDP-L-Rha (module M00793, complete in this genome)
(1) D-Glucose 1-phosphate <=> dTDP-glucose. dTTP + D-Glucose 1-phosphate <=> Diphosphate + dTDP-glucose (R02328, EC 2.7.7.24). Catalysed by glucose-1-phosphate thymidylyltransferase: rfbA (NATL1_21091).
(2) dTDP-glucose <=> dTDP-4-oxo-6-deoxy-D-glucose. dTDP-glucose <=> dTDP-4-oxo-6-deoxy-D-glucose + H2O (R06513, EC 4.2.1.46). Catalysed by dTDP-glucose 4,6-dehydratase: rfbB (NATL1_08571).
(3) dTDP-4-oxo-6-deoxy-D-glucose <=> dTDP-4-dehydro-beta-L-rhamnose (R06514, EC 5.1.3.13). Catalysed by dTDP-4-dehydrorhamnose 3,5-epimerase: rfbC (NATL1_08551).
(4) dTDP-4-dehydro-beta-L-rhamnose <=> dTDP-L-rhamnose. dTDP-L-rhamnose + NADP+ <=> dTDP-4-dehydro-beta-L-rhamnose + NADPH + H+ (R02777, EC 1.1.1.133). Catalysed by dTDP-4-dehydrorhamnose reductase: rfbD (NATL1_08561).

## Glycogen biosynthesis, glucose-1P => glycogen/starch (module M00854, complete in this genome)
(1) D-Glucose 1-phosphate <=> UDP-glucose. UTP + D-Glucose 1-phosphate <=> Diphosphate + UDP-glucose (R00289, EC 2.7.7.9). Catalysed by UTP---glucose-1-phosphate uridylyltransferase: NATL1_02241.
(2) UDP-glucose <=> Amylose. Reaction R00292. No gene is listed for this step.
(3) From the substrate of step 1: D-Glucose 1-phosphate <=> ADP-glucose. ATP + D-Glucose 1-phosphate <=> Diphosphate + ADP-glucose (R00948, EC 2.7.7.27). Catalysed by glucose-1-phosphate adenylyltransferase: glgC (NATL1_08071).
(4) ADP-glucose <=> Amylose. ADP-glucose + Amylose <=> ADP + Amylose (R02421, EC 2.4.1.21). Catalysed by starch synthase: glgA (NATL1_06651).
(5) Amylose <=> Starch (R02110, EC 2.4.1.18). Catalysed by 1,4-alpha-glucan branching enzyme: glgB (NATL1_06401); 1,4-alpha-glucan branching enzyme: NATL1_15211.

## Lipoic acid biosynthesis, plants and bacteria, octanoyl-ACP => dihydrolipoyl-E2/H (module M00881, complete in this genome)
(1) Octanoyl-[acp] <=> [Lipoyl-carrier protein E2]-N6-octanoyl-L-lysine. Octanoyl-[acp] + Lipoyl-carrier protein E2 <=> [Lipoyl-carrier protein E2]-N6-octanoyl-L-lysine + Acyl-carrier protein (R12427, EC 2.3.1.181). Catalysed by lipoyl(octanoyl) transferase: lipB (NATL1_04531).
(2) [Lipoyl-carrier protein E2]-N6-octanoyl-L-lysine <=> Enzyme N6-(dihydrolipoyl)lysine. [Lipoyl-carrier protein E2]-N6-octanoyl-L-lysine + [Fe-S] cluster scaffold protein carrying a [4Fe-4S]2+ cluster + 2 S-Adenosyl-L-methionine + 2 Reduced [2Fe-2S] ferredoxin + 8 H+ <=> Enzyme N6-(dihydrolipoyl)lysine + [Fe-S] cluster scaffold protein + 2 Hydrogen sulfide + 4 Fe2+ + 2 L-Methionine + 2 5'-Deoxyadenosine + 2 Oxidized [2Fe-2S] ferredoxin (R12423, EC 2.8.1.8). Catalysed by lipoyl synthase: NATL1_14841, NATL1_19551.
(3) From the substrate of step 1: Octanoyl-[acp] <=> [Glycine cleavage system H]-N6-octanoyl-L-lysine. Octanoyl-[acp] + Glycine cleavage system H <=> [Glycine cleavage system H]-N6-octanoyl-L-lysine + Acyl-carrier protein (R12428, EC 2.3.1.181). Catalysed by lipoyl(octanoyl) transferase: lipB.
(4) [Glycine cleavage system H]-N6-octanoyl-L-lysine <=> Dihydrolipoylprotein. [Glycine cleavage system H]-N6-octanoyl-L-lysine + [Fe-S] cluster scaffold protein carrying a [4Fe-4S]2+ cluster + 2 S-Adenosyl-L-methionine + 2 Reduced [2Fe-2S] ferredoxin + 8 H+ <=> Dihydrolipoylprotein + [Fe-S] cluster scaffold protein + 2 Hydrogen sulfide + 4 Fe2+ + 2 L-Methionine + 2 5'-Deoxyadenosine + 2 Oxidized [2Fe-2S] ferredoxin (R12424, EC 2.8.1.8). Catalysed by lipoyl synthase: NATL1_14841, NATL1_19551.

## Zeaxanthin biosynthesis, lycopene => beta-carotene => zeaxanthin (module M01045, complete in this genome)
(1) Lycopene <=> gamma-Carotene (R05341, EC 5.5.1.19). Catalysed by lycopene beta-cyclase: NATL1_06951, NATL1_15221.
(2) gamma-Carotene <=> beta-Carotene (R03824, EC 5.5.1.19). Catalysed by lycopene beta-cyclase: NATL1_06951, NATL1_15221.
(3) beta-Carotene => beta-Cryptoxanthin. beta-Carotene + 2 Reduced ferredoxin + H+ + Oxygen <=> beta-Cryptoxanthin + 2 Oxidized ferredoxin + H2O (R07558, EC 1.14.13.-). Catalysed by beta-carotene hydroxylase: crtR (NATL1_03151).
(4) beta-Cryptoxanthin => Zeaxanthin. beta-Cryptoxanthin + 2 Reduced ferredoxin + H+ + Oxygen <=> Zeaxanthin + 2 Oxidized ferredoxin + H2O (R07559, EC 1.14.13.-). Catalysed by beta-carotene hydroxylase: crtR.

## Proline biosynthesis, glutamate => proline (module M00015, complete in this genome)
(1) L-Glutamate <=> L-Glutamyl 5-phosphate. ATP + L-Glutamate <=> ADP + L-Glutamyl 5-phosphate (R00239, EC 2.7.2.11). Catalysed by glutamate 5-kinase: proB (NATL1_08281).
(2) L-Glutamyl 5-phosphate <=> L-Glutamate 5-semialdehyde. L-Glutamate 5-semialdehyde + Orthophosphate + NADP+ <=> L-Glutamyl 5-phosphate + NADPH + H+ (R03313, EC 1.2.1.41). Catalysed by glutamate-5-semialdehyde dehydrogenase: proA (NATL1_06461).
(3) L-Glutamate 5-semialdehyde <=> (S)-1-Pyrroline-5-carboxylate. L-Glutamate 5-semialdehyde <=> (S)-1-Pyrroline-5-carboxylate + H2O (R03314). Non-enzymatic.
(4) (S)-1-Pyrroline-5-carboxylate <=> L-Proline. L-Proline + NADP+ <=> (S)-1-Pyrroline-5-carboxylate + NADPH + H+ (R01251, EC 1.5.1.2). Catalysed by pyrroline-5-carboxylate reductase: proC (NATL1_04481).

## UDP-Glc biosynthesis, Glc => UDP-Glc (module M00549, complete in this genome)
(1) alpha-D-Glucose <=> alpha-D-Glucose 6-phosphate. ATP + alpha-D-Glucose <=> ADP + alpha-D-Glucose 6-phosphate (R01786, EC 2.7.1.2). Catalysed by glucokinase: glk (NATL1_06521).
(2) alpha-D-Glucose 6-phosphate <=> D-Glucose 1-phosphate. D-Glucose 1-phosphate <=> alpha-D-Glucose 6-phosphate (R00959, EC 5.4.2.2). Catalysed by phosphoglucomutase: pgm (NATL1_01411).
(3) D-Glucose 1-phosphate <=> UDP-glucose. Reaction R00289 (NATL1_02241), as in step 1 of module M00854.

## Arginine biosynthesis, ornithine => arginine (module M00844, complete in this genome)
(1) Carbamoyl phosphate + L-Ornithine <=> L-Citrulline. Carbamoyl phosphate + L-Ornithine <=> Orthophosphate + L-Citrulline (R01398, EC 2.1.3.3). Catalysed by ornithine carbamoyltransferase: argF (NATL1_16811).
(2) L-Citrulline + L-Aspartate <=> N-(L-Arginino)succinate. ATP + L-Citrulline + L-Aspartate <=> AMP + Diphosphate + N-(L-Arginino)succinate (R01954, EC 6.3.4.5). Catalysed by argininosuccinate synthase: argG (NATL1_21901).
(3) N-(L-Arginino)succinate <=> L-Arginine + Fumarate. N-(L-Arginino)succinate <=> Fumarate + L-Arginine (R01086, EC 4.3.2.1). Catalysed by argininosuccinate lyase: argH (NATL1_00111).

## Cysteine biosynthesis, serine => cysteine (module M00021, complete in this genome)
(1) L-Serine <=> O-Acetyl-L-serine. L-Serine + Acetyl-CoA <=> O-Acetyl-L-serine + CoA (R00586, EC 2.3.1.30). Catalysed by serine O-acetyltransferase: cysE (NATL1_20921).
(2) O-Acetyl-L-serine + Hydrogen sulfide <=> L-Cysteine. O-Acetyl-L-serine + Hydrogen sulfide <=> L-Cysteine + Acetate (R00897, EC 2.5.1.47). Catalysed by cysteine synthase: NATL1_01951, NATL1_04581.

## UDP-GlcA/GalA biosynthesis, UDP-Glc => UDP-GlcA => UDP-GalA (module M00999, complete in this genome)
(1) UDP-glucose <=> UDP-glucuronate. UDP-glucose + H2O + 2 NAD+ <=> UDP-glucuronate + 2 NADH + 2 H+ (R00286, EC 1.1.1.22). Catalysed by UDPglucose 6-dehydrogenase: ugd (NATL1_06831).
(2) UDP-glucuronate <=> UDP-D-galacturonate (R01385, EC 5.1.3.6). Catalysed by UDP-glucuronate 4-epimerase: NATL1_03951.

## UDP-ManNAcA biosynthesis, UDP-GlcNAc => UDP-ManNAcA (module M01014, complete in this genome)
(1) UDP-N-acetyl-alpha-D-glucosamine <=> UDP-N-acetyl-D-mannosamine (R00420, EC 5.1.3.14). Catalysed by UDP-N-acetylglucosamine 2-epimerase (non-hydrolysing): wecB (NATL1_08581).
(2) UDP-N-acetyl-D-mannosamine <=> UDP-N-acetyl-D-mannosaminouronate. UDP-N-acetyl-D-mannosamine + 2 NAD+ + H2O <=> UDP-N-acetyl-D-mannosaminouronate + 2 NADH + 2 H+ (R03317, EC 1.1.1.336). Catalysed by UDP-N-acetyl-D-mannosaminuronic acid dehydrogenase: wecC (NATL1_08641).

## Cobalamin biosynthesis, anaerobic, uroporphyrinogen III => sirohydrochlorin => cobyrinate a,c-diamide (module M00924, partly present)
(1) Uroporphyrinogen III <=> Precorrin 2. 2 S-Adenosyl-L-methionine + Uroporphyrinogen III <=> 2 S-Adenosyl-L-homocysteine + Precorrin 2 (R03194, EC 2.1.1.107). Catalysed by uroporphyrin-III C-methyltransferase: cysG (NATL1_21681).
(2) Precorrin 2 <=> Sirohydrochlorin. Reaction R03947. No gene is listed for this step.
(3) Sirohydrochlorin <=> Cobalt-sirohydrochlorin. Sirohydrochlorin + Cobalt ion <=> Cobalt-sirohydrochlorin + 2 H+ (R05807, EC 4.99.1.3). Catalysed by sirohydrochlorin cobaltochelatase: NATL1_07101.
(4) Cobalt-sirohydrochlorin <=> Cobalt-factor III. Cobalt-sirohydrochlorin + S-Adenosyl-L-methionine <=> Cobalt-factor III + S-Adenosyl-L-homocysteine (R05808, EC 2.1.1.151). Catalysed by precorrin-2/cobalt-factor-2 C20-methyltransferase: cobI (NATL1_04401).
(5) Cobalt-factor III <=> Cobalt-precorrin 4. S-Adenosyl-L-methionine + Cobalt-factor III + Reduced acceptor <=> S-Adenosyl-L-homocysteine + Cobalt-precorrin 4 + Acceptor (R11580, EC 2.1.1.272). Catalysed by cobalt-precorrin 5A hydrolase / cobalt-factor III methyltransferase / precorrin-3B C17-methyltransferase: cobJ (NATL1_19561).
(6) Cobalt-precorrin 4 <=> Cobalt-precorrin 5A. Cobalt-precorrin 4 + S-Adenosyl-L-methionine <=> Cobalt-precorrin 5A + S-Adenosyl-L-homocysteine (R05810, EC 2.1.1.271). Catalysed by precorrin-4/cobalt-precorrin-4 C11-methyltransferase: cobM (NATL1_05141).
(7) Cobalt-precorrin 5A <=> Cobalt-precorrin 5B. Cobalt-precorrin 5A + H2O <=> Cobalt-precorrin 5B + Acetaldehyde (R07772, EC 3.7.1.12). Catalysed by cobalt-precorrin 5A hydrolase / cobalt-factor III methyltransferase / precorrin-3B C17-methyltransferase: cobJ.
(8) Cobalt-precorrin 5B <=> Cobalt-precorrin 6. Cobalt-precorrin 5B + S-Adenosyl-L-methionine <=> Cobalt-precorrin 6 + S-Adenosyl-L-homocysteine (R07773, EC 2.1.1.195). Catalysed by cobalt-precorrin-5B (C1)-methyltransferase: cbiD (NATL1_00341).
(9) Cobalt-precorrin 6 <=> Cobalt-dihydro-precorrin 6. Cobalt-precorrin 6 + NADH + H+ <=> Cobalt-dihydro-precorrin 6 + NAD+ (R05812, EC 1.3.1.106). Catalysed by precorrin-6A/cobalt-precorrin-6A reductase: cobK (NATL1_05611).
(10) Cobalt-dihydro-precorrin 6 <=> Cobalt-precorrin 7. Cobalt-dihydro-precorrin 6 + S-Adenosyl-L-methionine <=> Cobalt-precorrin 7 + S-Adenosyl-L-homocysteine + CO2 (R07774, EC 2.1.1.196). Catalysed by precorrin-6B C5,15-methyltransferase / cobalt-precorrin-6B C5,C15-methyltransferase: cobL (NATL1_16871).
(11) Cobalt-precorrin 7 <=> Cobalt-precorrin 8. Cobalt-precorrin 7 + S-Adenosyl-L-methionine <=> Cobalt-precorrin 8 + S-Adenosyl-L-homocysteine (R07775, EC 2.1.1.289). Catalysed by precorrin-6B C5,15-methyltransferase / cobalt-precorrin-6B C5,C15-methyltransferase: cobL.
(12) Cobalt-precorrin 8 <=> Cobyrinate (R05814, EC 5.4.99.60). Catalysed by precorrin-8X/cobalt-precorrin-8 methylmutase: cobH (NATL1_21141).
(13) Cobyrinate <=> Cob(II)yrinate a,c diamide. Cobyrinate + 2 L-Glutamine + 2 ATP + 2 H2O <=> Cob(II)yrinate a,c diamide + 2 L-Glutamate + 2 ADP + 2 Orthophosphate (R05815, EC 6.3.5.11). Catalysed by cobyrinic acid a,c-diamide synthase: cobB (NATL1_15121).

## Citrate cycle (TCA cycle, Krebs cycle) (module M00009, partly present)
(1) Acetyl-CoA + Oxaloacetate <=> Citrate. Reaction R00351 (gltA), as in step 1 of module M00010.
(2) Citrate <=> Isocitrate. Reaction R01325 (acnB), as in step 2 of module M00010. Then: Reaction R01900 (acnB), as in step 2 of module M00010. Alternatively: Reaction R01324 (acnB), as in step 2 of module M00010.
(3) Isocitrate <=> 2-Oxoglutarate. Reaction R01899 (icd), as in step 3 of module M00010. Then: Reaction R00268 (icd), as in step 3 of module M00010. Alternatively: Reaction R00267 (icd), as in step 3 of module M00010.
(4) 2-Oxoglutarate + Enzyme N6-(lipoyl)lysine => [Dihydrolipoyllysine-residue succinyltransferase] S-succinyldihydrolipoyllysine. Reaction R00621 then R03316 or R01700. No gene is listed for this step.
(5) [Dihydrolipoyllysine-residue succinyltransferase] S-succinyldihydrolipoyllysine => Succinyl-CoA + Enzyme N6-(dihydrolipoyl)lysine. Reaction R02570. No gene is listed for this step.
(6) Enzyme N6-(dihydrolipoyl)lysine <=> Enzyme N6-(lipoyl)lysine. Enzyme N6-(dihydrolipoyl)lysine + NAD+ <=> Enzyme N6-(lipoyl)lysine + NADH + H+ (R07618, EC 1.8.1.4). Catalysed by dihydrolipoyl dehydrogenase: lpd.
(7) Succinyl-CoA <=> Succinate. Reaction R00405 or R00432 or R00727 or R10343. No gene is listed for this step.
(8) Succinate <=> Fumarate. Reaction R02164. No gene is listed for this step.
(9) Fumarate <=> (S)-Malate. (S)-Malate <=> Fumarate + H2O (R01082, EC 4.2.1.2). Catalysed by fumarate hydratase, class II: fumC (NATL1_18661).
(10) (S)-Malate <=> Oxaloacetate. (S)-Malate + Quinone <=> Oxaloacetate + Hydroquinone (R00361, EC 1.1.5.4). Catalysed by malate dehydrogenase (quinone): mqo (NATL1_04721).

## Tetrahydrofolate biosynthesis, GTP => THF (module M00126, partly present)
(1) GTP <=> Formamidopyrimidine nucleoside triphosphate. Reaction R00428 (folE), as in step 1 of module M00988.
(2) Formamidopyrimidine nucleoside triphosphate <=> 2,5-Diaminopyrimidine nucleoside triphosphate. Reaction R05046 (folE), as in step 2 of module M00988.
(3) 2,5-Diaminopyrimidine nucleoside triphosphate <=> 2,5-Diamino-6-(5'-triphosphoryl-3',4'-trihydroxy-2'-oxopentyl)-amino-4-oxopyrimidine. Reaction R05048 (folE), as in step 3 of module M00988.
(4) 2,5-Diamino-6-(5'-triphosphoryl-3',4'-trihydroxy-2'-oxopentyl)-amino-4-oxopyrimidine <=> 7,8-Dihydroneopterin 3'-triphosphate. Reaction R04639 (folE), as in step 4 of module M00988.
(5) 7,8-Dihydroneopterin 3'-triphosphate <=> Dihydroneopterin phosphate. Reaction R04638. No gene is listed for this step.
(6) Dihydroneopterin phosphate <=> 7,8-Dihydroneopterin. Reaction R04621. No gene is listed for this step.
(7) 7,8-Dihydroneopterin <=> 6-(Hydroxymethyl)-7,8-dihydropterin. 7,8-Dihydroneopterin <=> Glycolaldehyde + 6-(Hydroxymethyl)-7,8-dihydropterin (R03504, EC 4.1.2.25). Catalysed by 7,8-dihydroneopterin aldolase/epimerase/oxygenase: folB (NATL1_06471).
(8) 6-(Hydroxymethyl)-7,8-dihydropterin <=> 6-Hydroxymethyl-7,8-dihydropterin diphosphate. ATP + 6-(Hydroxymethyl)-7,8-dihydropterin <=> AMP + 6-Hydroxymethyl-7,8-dihydropterin diphosphate (R03503, EC 2.7.6.3). Catalysed by 2-amino-4-hydroxy-6-hydroxymethyldihydropteridine diphosphokinase: folK (NATL1_03671).
(9) From the product of step 7: 6-(Hydroxymethyl)-7,8-dihydropterin <=> Dihydropteroate. 6-(Hydroxymethyl)-7,8-dihydropterin + 4-Aminobenzoate <=> Dihydropteroate + H2O (R03066, EC 2.5.1.15). Catalysed by dihydropteroate synthase: folP (NATL1_10631).
(10) From the product of step 8: 6-Hydroxymethyl-7,8-dihydropterin diphosphate <=> Dihydropteroate. 6-Hydroxymethyl-7,8-dihydropterin diphosphate + 4-Aminobenzoate <=> Diphosphate + Dihydropteroate (R03067, EC 2.5.1.15). Catalysed by dihydropteroate synthase: folP.
(11) Dihydropteroate <=> Dihydrofolate. ATP + Dihydropteroate + L-Glutamate <=> ADP + Orthophosphate + Dihydrofolate (R02237, EC 6.3.2.12, 6.3.2.17). Catalysed by dihydrofolate synthase / folylpolyglutamate synthase: folC (NATL1_17221).
(12) Dihydrofolate <=> Tetrahydrofolate. Reaction R00936 or R00939. No gene is listed for this step.

## Histidine biosynthesis, PRPP => histidine (module M00026, partly present)
(1) 5-Phospho-alpha-D-ribose 1-diphosphate <=> 1-(5-Phospho-D-ribosyl)-ATP. 1-(5-Phospho-D-ribosyl)-ATP + Diphosphate <=> ATP + 5-Phospho-alpha-D-ribose 1-diphosphate (R01071, EC 2.4.2.17). Catalysed by ATP phosphoribosyltransferase: hisG (NATL1_06151); ATP phosphoribosyltransferase regulatory subunit: hisZ (NATL1_09801).
(2) 1-(5-Phospho-D-ribosyl)-ATP <=> Phosphoribosyl-AMP. 1-(5-Phospho-D-ribosyl)-ATP + H2O <=> Phosphoribosyl-AMP + Diphosphate (R04035, EC 3.6.1.31). Catalysed by phosphoribosyl-AMP cyclohydrolase / phosphoribosyl-ATP pyrophosphohydrolase: hisI (NATL1_06341).
(3) Phosphoribosyl-AMP <=> 5-(5-Phospho-D-ribosylaminoformimino)-1-(5-phosphoribosyl)-imidazole-4-carboxamide. Phosphoribosyl-AMP + H2O <=> 5-(5-Phospho-D-ribosylaminoformimino)-1-(5-phosphoribosyl)-imidazole-4-carboxamide (R04037, EC 3.5.4.19). Catalysed by phosphoribosyl-AMP cyclohydrolase / phosphoribosyl-ATP pyrophosphohydrolase: hisI.
(4) 5-(5-Phospho-D-ribosylaminoformimino)-1-(5-phosphoribosyl)-imidazole-4-carboxamide <=> N-(5'-Phospho-D-1'-ribulosylformimino)-5-amino-1-(5''-phospho-D-ribosyl)-4-imidazolecarboxamide (R04640, EC 5.3.1.16). Catalysed by phosphoribosylformimino-5-aminoimidazole carboxamide ribotide isomerase: hisA (NATL1_08361).
(5) N-(5'-Phospho-D-1'-ribulosylformimino)-5-amino-1-(5''-phospho-D-ribosyl)-4-imidazolecarboxamide <=> D-erythro-1-(Imidazol-4-yl)glycerol 3-phosphate. N-(5'-Phospho-D-1'-ribulosylformimino)-5-amino-1-(5''-phospho-D-ribosyl)-4-imidazolecarboxamide + L-Glutamine <=> D-erythro-1-(Imidazol-4-yl)glycerol 3-phosphate + 1-(5'-Phosphoribosyl)-5-amino-4-imidazolecarboxamide + L-Glutamate (R04558, EC 4.3.2.10). Catalysed by imidazole glycerol-phosphate synthase subunit HisF: hisF (NATL1_04831), NATL1_08751; imidazole glycerol-phosphate synthase subunit HisH: NATL1_08761, NATL1_15261.
(6) D-erythro-1-(Imidazol-4-yl)glycerol 3-phosphate <=> 3-(Imidazol-4-yl)-2-oxopropyl phosphate. D-erythro-1-(Imidazol-4-yl)glycerol 3-phosphate <=> 3-(Imidazol-4-yl)-2-oxopropyl phosphate + H2O (R03457, EC 4.2.1.19). Catalysed by imidazoleglycerol-phosphate dehydratase: NATL1_03611.
(7) 3-(Imidazol-4-yl)-2-oxopropyl phosphate <=> L-Histidinol phosphate. L-Histidinol phosphate + 2-Oxoglutarate <=> 3-(Imidazol-4-yl)-2-oxopropyl phosphate + L-Glutamate (R03243, EC 2.6.1.9). Catalysed by histidinol-phosphate aminotransferase: NATL1_02611.
(8) L-Histidinol phosphate <=> L-Histidinol. Reaction R03013. No gene is listed for this step.
(9) L-Histidinol <=> L-Histidinal. L-Histidinol + NAD+ <=> L-Histidinal + NADH + H+ (R03012, EC 1.1.1.23). Catalysed by histidinol dehydrogenase: hisD (NATL1_18891).
(10) L-Histidinal <=> L-Histidine. L-Histidinal + H2O + NAD+ <=> L-Histidine + NADH + H+ (R01163, EC 1.1.1.23). Catalysed by histidinol dehydrogenase: hisD.

## Phylloquinone biosynthesis, chorismate (+ phytyl-PP) => phylloquinol (module M00932, partly present)
(1) Chorismate <=> Isochorismate (R01717, EC 5.4.4.2). Catalysed by menaquinone-specific isochorismate synthase: menF (NATL1_02521).
(2) Isochorismate <=> 2-Succinyl-5-enolpyruvyl-6-hydroxy-3-cyclohexene-1-carboxylate. Isochorismate + 2-Oxoglutarate <=> 2-Succinyl-5-enolpyruvyl-6-hydroxy-3-cyclohexene-1-carboxylate + CO2 (R08165, EC 2.2.1.9). Catalysed by 2-succinyl-5-enolpyruvyl-6-hydroxy-3-cyclohexene-1-carboxylate synthase: menD (NATL1_06631).
(3) 2-Succinyl-5-enolpyruvyl-6-hydroxy-3-cyclohexene-1-carboxylate <=> (1R,6R)-6-Hydroxy-2-succinylcyclohexa-2,4-diene-1-carboxylate. Reaction R08166. No gene is listed for this step.
(4) (1R,6R)-6-Hydroxy-2-succinylcyclohexa-2,4-diene-1-carboxylate <=> 2-Succinylbenzoate. 2-Succinylbenzoate + H2O <=> (1R,6R)-6-Hydroxy-2-succinylcyclohexa-2,4-diene-1-carboxylate (R04031, EC 4.2.1.113). Catalysed by o-succinylbenzoate synthase: menC (NATL1_02501).
(5) 2-Succinylbenzoate <=> 2-Succinylbenzoyl-CoA. ATP + 2-Succinylbenzoate + CoA <=> AMP + Diphosphate + 2-Succinylbenzoyl-CoA (R04030, EC 6.2.1.26). Catalysed by o-succinylbenzoate---CoA ligase: menE (NATL1_02491).
(6) 2-Succinylbenzoyl-CoA <=> 1,4-Dihydroxy-2-naphthoyl-CoA. 2-Succinylbenzoyl-CoA <=> 1,4-Dihydroxy-2-naphthoyl-CoA + H2O (R07263, EC 4.1.3.36). Catalysed by naphthoate synthase: menB (NATL1_06641).
(7) 1,4-Dihydroxy-2-naphthoyl-CoA <=> 1,4-Dihydroxy-2-naphthoate. 1,4-Dihydroxy-2-naphthoyl-CoA + H2O <=> 1,4-Dihydroxy-2-naphthoate + CoA (R07262, EC 3.1.2.28). Catalysed by 1,4-dihydroxy-2-naphthoyl-CoA hydrolase: NATL1_02481.
(8) 1,4-Dihydroxy-2-naphthoate <=> 2-Carboxy-1,4-naphthoquinone. Reaction R12254. No gene is listed for this step.
